A KEGG organism pathway
Organism: Duncaniella sp. C9 (Prokaryotes > Bacteria > Bacteroidota > Duncaniella)
Derived from the reference map by orthology, which does not show that the pathway is active here.
Only part of this genome's gene assignments is listed here.

Reaction sequence 1 (genes listed for only part of it):
(1) IMP => Xanthosine 5'-phosphate. IMP + NAD+ + H2O <=> Xanthosine 5'-phosphate + NADH + H+ (R01130, EC 1.1.1.205). Catalysed by IMP dehydrogenase: guaB (E7745_07645).
(2) Xanthosine 5'-phosphate => GMP. ATP + Xanthosine 5'-phosphate + Ammonia <=> AMP + Diphosphate + GMP (R01230, EC 6.3.5.2). Catalysed by GMP synthase (glutamine-hydrolysing): guaA (E7745_04800). Alternatively: ATP + Xanthosine 5'-phosphate + L-Glutamine + H2O <=> AMP + Diphosphate + GMP + L-Glutamate (R01231, EC 6.3.5.2). Catalysed by GMP synthase (glutamine-hydrolysing): guaA.
(3) GMP <=> GDP. Reaction R00332.
(4) GDP <=> GTP. Reaction R00330.

Further reactions:
  5-Phosphoribosylamine => 5'-Phosphoribosylglycinamide. ATP + 5-Phosphoribosylamine + Glycine <=> ADP + Orthophosphate + 5'-Phosphoribosylglycinamide (R04144, EC 6.3.4.13). Catalysed by phosphoribosylamine---glycine ligase: purD (E7745_01090).
  5'-Phosphoribosylglycinamide => 5'-Phosphoribosyl-N-formylglycinamide. 10-Formyltetrahydrofolate + 5'-Phosphoribosylglycinamide <=> Tetrahydrofolate + 5'-Phosphoribosyl-N-formylglycinamide (R04325, EC 2.1.2.2). Catalysed by phosphoribosylglycinamide formyltransferase 1: purN (E7745_03510).
  5'-Phosphoribosylglycinamide => 5'-Phosphoribosyl-N-formylglycinamide. Formate + ATP + 5'-Phosphoribosylglycinamide <=> ADP + Orthophosphate + 5'-Phosphoribosyl-N-formylglycinamide (R06974, EC 6.3.1.21). Catalysed by phosphoribosylglycinamide formyltransferase 2: purT (E7745_10445).
  5-Carboxyamino-1-(5-phospho-D-ribosyl)imidazole <=> 1-(5-Phospho-D-ribosyl)-5-amino-4-imidazolecarboxylate (R07405, EC 5.4.99.18). Catalysed by 5-(carboxyamino)imidazole ribonucleotide mutase: purE (E7745_12800).
  1-(5'-Phosphoribosyl)-5-amino-4-(N-succinocarboxamide)-imidazole <=> 1-(5'-Phosphoribosyl)-5-amino-4-imidazolecarboxamide. 1-(5'-Phosphoribosyl)-5-amino-4-(N-succinocarboxamide)-imidazole <=> Fumarate + 1-(5'-Phosphoribosyl)-5-amino-4-imidazolecarboxamide (R04559, EC 4.3.2.2). Catalysed by adenylosuccinate lyase: purB (E7745_06600).
  1-(5'-Phosphoribosyl)-5-amino-4-imidazolecarboxamide => 1-(5'-Phosphoribosyl)-5-formamido-4-imidazolecarboxamide. 10-Formyltetrahydrofolate + 1-(5'-Phosphoribosyl)-5-amino-4-imidazolecarboxamide <=> Tetrahydrofolate + 1-(5'-Phosphoribosyl)-5-formamido-4-imidazolecarboxamide (R04560, EC 2.1.2.3). Catalysed by phosphoribosylaminoimidazolecarboxamide formyltransferase / IMP cyclohydrolase: purH (E7745_11200).
  1-(5'-Phosphoribosyl)-5-formamido-4-imidazolecarboxamide <=> IMP. IMP + H2O <=> 1-(5'-Phosphoribosyl)-5-formamido-4-imidazolecarboxamide (R01127, EC 3.5.4.10). Catalysed by phosphoribosylaminoimidazolecarboxamide formyltransferase / IMP cyclohydrolase: purH.
  IMP => Inosine. IMP + H2O <=> Inosine + Orthophosphate (R01126, EC 3.1.3.5). Catalysed by 5'/3'-nucleotidase: surE (E7745_07445).
  AMP => Adenosine. AMP + H2O <=> Adenosine + Orthophosphate (R00183, EC 3.1.3.5). Catalysed by 5'/3'-nucleotidase: surE.
  N6-(1,2-Dicarboxyethyl)-AMP => AMP. N6-(1,2-Dicarboxyethyl)-AMP <=> Fumarate + AMP (R01083, EC 4.3.2.2). Catalysed by adenylosuccinate lyase: purB.
  GMP => Guanosine. GMP + H2O <=> Guanosine + Orthophosphate (R01227, EC 3.1.3.5). Catalysed by 5'/3'-nucleotidase: surE.
  Hypoxanthine => IMP. IMP + Diphosphate <=> Hypoxanthine + 5-Phospho-alpha-D-ribose 1-diphosphate (R01132, EC 2.4.2.8). Catalysed by hypoxanthine phosphoribosyltransferase: hpt (E7745_03625).
  dAMP <=> Deoxyadenosine. dAMP + H2O <=> Deoxyadenosine + Orthophosphate (R02088, EC 3.1.3.5). Catalysed by 5'/3'-nucleotidase: surE.
  Xanthine => Xanthosine 5'-phosphate. Xanthosine 5'-phosphate + Diphosphate <=> Xanthine + 5-Phospho-alpha-D-ribose 1-diphosphate (R02142, EC 2.4.2.8). Catalysed by hypoxanthine phosphoribosyltransferase: hpt.
  Xanthosine 5'-phosphate => Xanthosine. Xanthosine 5'-phosphate + H2O <=> Xanthosine + Orthophosphate (R02719, EC 3.1.3.5). Catalysed by 5'/3'-nucleotidase: surE.
  Guanine => GMP. GMP + Diphosphate <=> Guanine + 5-Phospho-alpha-D-ribose 1-diphosphate (R01229, EC 2.4.2.8). Catalysed by hypoxanthine phosphoribosyltransferase: hpt.
  dGMP <=> Deoxyguanosine. dGMP + H2O <=> Deoxyguanosine + Orthophosphate (R01968, EC 3.1.3.5). Catalysed by 5'/3'-nucleotidase: surE.
  N6-Succino-2-amino-2'-deoxyadenylate => dZMP. N6-Succino-2-amino-2'-deoxyadenylate <=> dZMP + Fumarate (R12851, EC 4.3.2.2). Catalysed by adenylosuccinate lyase: purB.
  dGTP => Deoxyguanosine. dGTP + H2O <=> Deoxyguanosine + Triphosphate (R01856, EC 3.1.5.1). Catalysed by dGTPase: dgt (E7745_13015).
  GTP => Guanosine 3'-diphosphate 5'-triphosphate. ATP + GTP <=> AMP + Guanosine 3'-diphosphate 5'-triphosphate (R00429, EC 2.7.6.5). Catalysed by GTP diphosphokinase / guanosine-3',5'-bis(diphosphate) 3'-diphosphatase: E7745_09695.
  Guanosine 3',5'-bis(diphosphate) <=> GDP. Guanosine 3',5'-bis(diphosphate) + H2O <=> GDP + Diphosphate (R00336, EC 3.1.7.2). Catalysed by GTP diphosphokinase / guanosine-3',5'-bis(diphosphate) 3'-diphosphatase: E7745_09695.
  3'-AMP => Adenosine. 3'-AMP + H2O <=> Adenosine + Orthophosphate (R01562, EC 3.1.3.6). Catalysed by 5'/3'-nucleotidase: surE.
  Guanosine 3'-phosphate => Guanosine. Guanosine 3'-phosphate + H2O <=> Guanosine + Orthophosphate (R02148, EC 3.1.3.6). Catalysed by 5'/3'-nucleotidase: surE.

The pathway described above: Purine metabolism - Duncaniella sp. C9
KEGG pathway duq00230
Class: Metabolism > Nucleotide metabolism

Modules complete in this genome:
  Adenine ribonucleotide biosynthesis, IMP => ADP,ATP (M00049)
